A KEGG organism pathway
Organism: Thauera sinica (Prokaryotes > Bacteria > Betaproteobacteria > Thauera) (part 2 of 2)
Projected from a reference pathway through KEGG orthologs, so not all of it need apply to this organism.

Reaction sequence 12:
4. [Glycine cleavage system H]-N6-octanoyl-L-lysine => Dihydrolipoylprotein. [Glycine cleavage system H]-N6-octanoyl-L-lysine + [Fe-S] cluster scaffold protein carrying a [4Fe-4S]2+ cluster + 2 S-Adenosyl-L-methionine + 2 Reduced [2Fe-2S] ferredoxin + 8 H+ <=> Dihydrolipoylprotein + [Fe-S] cluster scaffold protein + 2 Hydrogen sulfide + 4 Fe2+ + 2 L-Methionine + 2 5'-Deoxyadenosine + 2 Oxidized [2Fe-2S] ferredoxin (R12424, EC 2.8.1.8). Catalysed by lipoyl synthase: lipA.

Reaction sequence 13:
1. L-Glutamate => gamma-L-Glutamyl-L-cysteine. ATP + L-Glutamate + L-Cysteine <=> ADP + Orthophosphate + gamma-L-Glutamyl-L-cysteine (R00894, EC 6.3.2.2). Catalysed by glutamate---cysteine ligase: gshA (CCZ27_17545).
2. gamma-L-Glutamyl-L-cysteine => Glutathione. ATP + gamma-L-Glutamyl-L-cysteine + Glycine <=> ADP + Orthophosphate + Glutathione (R00497, EC 6.3.2.3). Catalysed by glutathione synthase: CCZ27_17540.

Reaction sequence 14 (genes listed for only part of it):
1. GTP => 2,5-Diamino-6-(5-phospho-D-ribosylamino)pyrimidin-4(3H)-one. GTP + 4 H2O <=> Formate + 2,5-Diamino-6-(5-phospho-D-ribosylamino)pyrimidin-4(3H)-one + 2 Orthophosphate (R00425, EC 3.5.4.25). Catalysed by GTP cyclohydrolase II: ribA (CCZ27_09315); 3,4-dihydroxy 2-butanone 4-phosphate synthase / GTP cyclohydrolase II: ribB (CCZ27_00555), ribB (CCZ27_17755).
2. 2,5-Diamino-6-(5-phospho-D-ribosylamino)pyrimidin-4(3H)-one => 5-Amino-6-(5'-phosphoribosylamino)uracil. 2,5-Diamino-6-(5-phospho-D-ribosylamino)pyrimidin-4(3H)-one + H2O <=> 5-Amino-6-(5'-phosphoribosylamino)uracil + Ammonia (R03459, EC 3.5.4.26). Catalysed by diaminohydroxyphosphoribosylaminopyrimidine deaminase / 5-amino-6-(5-phosphoribosylamino)uracil reductase: ribD (CCZ27_13680).
3. 5-Amino-6-(5'-phosphoribosylamino)uracil => 5-Amino-6-(5'-phospho-D-ribitylamino)uracil. 5-Amino-6-(5'-phospho-D-ribitylamino)uracil + NADP+ <=> 5-Amino-6-(5'-phosphoribosylamino)uracil + NADPH + H+ (R03458, EC 1.1.1.193). Catalysed by diaminohydroxyphosphoribosylaminopyrimidine deaminase / 5-amino-6-(5-phosphoribosylamino)uracil reductase: ribD.
4. 5-Amino-6-(5'-phospho-D-ribitylamino)uracil => 5-Amino-6-(1-D-ribitylamino)uracil. Reaction R07280. No gene is listed for this step.
5. New starting compound: D-Ribulose 5-phosphate => L-3,4-Dihydroxybutan-2-one 4-phosphate. D-Ribulose 5-phosphate <=> L-3,4-Dihydroxybutan-2-one 4-phosphate + Formate (R07281, EC 4.1.99.12). Catalysed by 3,4-dihydroxy 2-butanone 4-phosphate synthase / GTP cyclohydrolase II: ribB.
6. 5-Amino-6-(1-D-ribitylamino)uracil + L-3,4-Dihydroxybutan-2-one 4-phosphate => 6,7-Dimethyl-8-(D-ribityl)lumazine. 5-Amino-6-(1-D-ribitylamino)uracil + L-3,4-Dihydroxybutan-2-one 4-phosphate <=> 6,7-Dimethyl-8-(D-ribityl)lumazine + 2 H2O + Orthophosphate (R04457, EC 2.5.1.78). Catalysed by 6,7-dimethyl-8-ribityllumazine synthase: CCZ27_17760.
7. 6,7-Dimethyl-8-(D-ribityl)lumazine => Riboflavin. 2 6,7-Dimethyl-8-(D-ribityl)lumazine <=> Riboflavin + 5-Amino-6-(1-D-ribitylamino)uracil (R00066, EC 2.5.1.9). Catalysed by riboflavin synthase: CCZ27_17750.
8. Riboflavin => FMN. ATP + Riboflavin <=> ADP + FMN (R00549, EC 2.7.1.26). Catalysed by riboflavin kinase / FMN adenylyltransferase: CCZ27_10065.
9. FMN => FAD. ATP + FMN <=> Diphosphate + FAD (R00161, EC 2.7.7.2). Catalysed by riboflavin kinase / FMN adenylyltransferase: CCZ27_10065.

Reaction sequence 15:
1. L-Glutamine => Carbamoyl phosphate. 2 ATP + L-Glutamine + HCO3- + H2O <=> 2 ADP + Orthophosphate + L-Glutamate + Carbamoyl phosphate (R00575, EC 6.3.5.5). Catalysed by carbamoyl-phosphate synthase large subunit: carB (CCZ27_11225); carbamoyl-phosphate synthase small subunit: CCZ27_11230.
2. Carbamoyl phosphate => N-Carbamoyl-L-aspartate. Carbamoyl phosphate + L-Aspartate <=> Orthophosphate + N-Carbamoyl-L-aspartate (R01397, EC 2.1.3.2). Catalysed by aspartate carbamoyltransferase catalytic subunit: pyrB (CCZ27_22280).
3. N-Carbamoyl-L-aspartate => (S)-Dihydroorotate. (S)-Dihydroorotate + H2O <=> N-Carbamoyl-L-aspartate (R01993, EC 3.5.2.3). Catalysed by dihydroorotase: CCZ27_01920, CCZ27_22275.
4. (S)-Dihydroorotate => Orotate. (S)-Dihydroorotate + Fumarate <=> Orotate + Succinate (R01867, EC 1.3.98.1). Catalysed by dihydroorotate dehydrogenase (fumarate): CCZ27_20915. Alternatively: (S)-Dihydroorotate + Quinone <=> Orotate + Hydroquinone (R01868, EC 1.3.5.2). Catalysed by dihydroorotate dehydrogenase: CCZ27_06905.
5. Orotate + 5-Phospho-alpha-D-ribose 1-diphosphate => Orotidine 5'-phosphate. Orotidine 5'-phosphate + Diphosphate <=> Orotate + 5-Phospho-alpha-D-ribose 1-diphosphate (R01870, EC 2.4.2.10). Catalysed by orotate phosphoribosyltransferase: CCZ27_16970.
6. Orotidine 5'-phosphate => UMP. Orotidine 5'-phosphate <=> UMP + CO2 (R00965, EC 4.1.1.23). Catalysed by orotidine-5'-phosphate decarboxylase: pyrF (CCZ27_16170).

Reaction sequence 16 (genes listed for only part of it):
1. Sulfur-carrier protein => Adenylyl-[sulfur-carrier protein]. Reaction R07459. No gene is listed for this step.
2. Adenylyl-[sulfur-carrier protein] => Thiocarboxy-[sulfur-carrier protein]. Reaction R07461. No gene is listed for this step.
3. New starting compound: L-Tyrosine => Iminoglycine. Reaction R10246. No gene is listed for this step.
4. 1-Deoxy-D-xylulose 5-phosphate + Iminoglycine + Thiocarboxy-[sulfur-carrier protein] => 2-[(2R,5Z)-2-Carboxy-4-methylthiazol-5(2H)-ylidene]ethyl phosphate. 1-Deoxy-D-xylulose 5-phosphate + Iminoglycine + Thiocarboxy-[sulfur-carrier protein] <=> 2-[(2R,5Z)-2-Carboxy-4-methylthiazol-5(2H)-ylidene]ethyl phosphate + Sulfur-carrier protein + 2 H2O (R10247, EC 2.8.1.10). Catalysed by thiazole synthase: CCZ27_19805.
5. 2-[(2R,5Z)-2-Carboxy-4-methylthiazol-5(2H)-ylidene]ethyl phosphate => 2-(2-Carboxy-4-methylthiazol-5-yl)ethyl phosphate. Reaction R09977. No gene is listed for this step.
6. New starting compound: Aminoimidazole ribotide => 4-Amino-2-methyl-5-(phosphooxymethyl)pyrimidine. Aminoimidazole ribotide + S-Adenosyl-L-methionine <=> 4-Amino-2-methyl-5-(phosphooxymethyl)pyrimidine + 5'-Deoxyadenosine + L-Methionine + Formate + CO (R03472, EC 4.1.99.17). Catalysed by phosphomethylpyrimidine synthase: CCZ27_01730.
7. 4-Amino-2-methyl-5-(phosphooxymethyl)pyrimidine => 4-Amino-5-hydroxymethyl-2-methylpyrimidine diphosphate. ATP + 4-Amino-2-methyl-5-(phosphooxymethyl)pyrimidine <=> ADP + 4-Amino-5-hydroxymethyl-2-methylpyrimidine diphosphate (R04509, EC 2.7.4.7). Catalysed by hydroxymethylpyrimidine/phosphomethylpyrimidine kinase: thiD (CCZ27_01735), CCZ27_22335.
8. 4-Amino-5-hydroxymethyl-2-methylpyrimidine diphosphate + 2-(2-Carboxy-4-methylthiazol-5-yl)ethyl phosphate => Thiamin monophosphate. 4-Amino-5-hydroxymethyl-2-methylpyrimidine diphosphate + 2-(2-Carboxy-4-methylthiazol-5-yl)ethyl phosphate <=> Thiamin monophosphate + Diphosphate + CO2 (R10712, EC 2.5.1.3). Catalysed by thiamine-phosphate pyrophosphorylase: CCZ27_22340.
9. Thiamin monophosphate => Thiamin diphosphate. ATP + Thiamin monophosphate <=> ADP + Thiamin diphosphate (R00617, EC 2.7.4.16). Catalysed by thiamine-monophosphate kinase: thiL (CCZ27_16815).

Reaction sequence 17 (genes listed for only part of it):
1. D-Erythrose 4-phosphate <=> 4-Phospho-D-erythronate. D-Erythrose 4-phosphate + NAD+ + H2O <=> 4-Phospho-D-erythronate + NADH + H+ (R01825, EC 1.2.1.72). Catalysed by D-erythrose 4-phosphate dehydrogenase: gapA (CCZ27_06840).
2. 4-Phospho-D-erythronate <=> 2-Oxo-3-hydroxy-4-phosphobutanoate. Reaction R04210. No gene is listed for this step.
3. 2-Oxo-3-hydroxy-4-phosphobutanoate <=> O-Phospho-4-hydroxy-L-threonine. O-Phospho-4-hydroxy-L-threonine + 2-Oxoglutarate <=> 2-Oxo-3-hydroxy-4-phosphobutanoate + L-Glutamate (R05085, EC 2.6.1.52). Catalysed by phosphoserine aminotransferase: CCZ27_04720.
4. O-Phospho-4-hydroxy-L-threonine => 2-Amino-3-oxo-4-phosphonooxybutyrate. O-Phospho-4-hydroxy-L-threonine + NAD+ <=> 2-Amino-3-oxo-4-phosphonooxybutyrate + NADH + H+ (R05681, EC 1.1.1.262). Catalysed by 4-hydroxythreonine-4-phosphate dehydrogenase: pdxA (CCZ27_02860).
5. 2-Amino-3-oxo-4-phosphonooxybutyrate => 3-Amino-2-oxopropyl phosphate. 2-Amino-3-oxo-4-phosphonooxybutyrate <=> 3-Amino-2-oxopropyl phosphate + CO2 (R07406, EC 1.1.1.262). Catalysed by 4-hydroxythreonine-4-phosphate dehydrogenase: pdxA.
6. 3-Amino-2-oxopropyl phosphate => Pyridoxine phosphate. 3-Amino-2-oxopropyl phosphate + 1-Deoxy-D-xylulose 5-phosphate <=> Pyridoxine phosphate + Orthophosphate + 2 H2O (R05838, EC 2.6.99.2). Catalysed by pyridoxine 5-phosphate synthase: CCZ27_07300.
7. Pyridoxine phosphate => Pyridoxal phosphate. Reaction R00278. No gene is listed for this step.

Reaction sequence 18 (genes listed for only part of it):
1. L-Aspartate => Iminoaspartate. L-Aspartate + Oxygen <=> Iminoaspartate + Hydrogen peroxide (R00481, EC 1.4.3.16). Catalysed by L-aspartate oxidase: CCZ27_07235.
2. Iminoaspartate => Quinolinate. Reaction R04292. No gene is listed for this step.
3. Quinolinate => Nicotinate D-ribonucleotide. Nicotinate D-ribonucleotide + Diphosphate + CO2 <=> Quinolinate + 5-Phospho-alpha-D-ribose 1-diphosphate (R03348, EC 2.4.2.19). Catalysed by nicotinate-nucleotide pyrophosphorylase (carboxylating): CCZ27_08105.
4. Nicotinate D-ribonucleotide => Deamino-NAD+. ATP + Nicotinate D-ribonucleotide <=> Diphosphate + Deamino-NAD+ (R03005, EC 2.7.7.18). Catalysed by nicotinate-nucleotide adenylyltransferase: CCZ27_21850.
5. Deamino-NAD+ => NAD+. ATP + Deamino-NAD+ + L-Glutamine + H2O <=> AMP + Diphosphate + NAD+ + L-Glutamate (R00257, EC 6.3.5.1). Catalysed by NAD+ synthase (glutamine-hydrolysing): CCZ27_10220.

Reaction sequence 19 (genes listed for only part of it):
1. L-Valine <=> 3-Methyl-2-oxobutanoic acid. L-Valine + 2-Oxoglutarate <=> 3-Methyl-2-oxobutanoic acid + L-Glutamate (R01214, EC 2.6.1.42). Catalysed by branched-chain amino acid aminotransferase: CCZ27_13565.
2. 3-Methyl-2-oxobutanoic acid => 2-Dehydropantoate. 5,10-Methylenetetrahydrofolate + 3-Methyl-2-oxobutanoic acid + H2O <=> Tetrahydrofolate + 2-Dehydropantoate (R01226, EC 2.1.2.11). Catalysed by 3-methyl-2-oxobutanoate hydroxymethyltransferase: panB (CCZ27_03870), CCZ27_17965.
3. 2-Dehydropantoate => (R)-Pantoate. (R)-Pantoate + NADP+ <=> 2-Dehydropantoate + NADPH + H+ (R02472, EC 1.1.1.169). Catalysed by 2-dehydropantoate 2-reductase: CCZ27_08275, CCZ27_21435.
4. New starting compound: L-Aspartate => beta-Alanine. Reaction R00489. No gene is listed for this step.
5. (R)-Pantoate + beta-Alanine => Pantothenate. ATP + (R)-Pantoate + beta-Alanine <=> AMP + Diphosphate + Pantothenate (R02473, EC 6.3.2.1). Catalysed by pantoate--beta-alanine ligase: CCZ27_03865.

Reaction sequence 20 (genes listed for only part of it):
1. Tetrahydrofolate => 5,10-Methylenetetrahydrofolate. 5,10-Methylenetetrahydrofolate + Glycine + H2O <=> Tetrahydrofolate + L-Serine (R00945, EC 2.1.2.1). Catalysed by glycine hydroxymethyltransferase: glyA (CCZ27_13670).
2. 5,10-Methylenetetrahydrofolate <=> 5,10-Methenyltetrahydrofolate. 5,10-Methylenetetrahydrofolate + NADP+ <=> 5,10-Methenyltetrahydrofolate + NADPH (R01220, EC 1.5.1.5). Catalysed by methylenetetrahydrofolate dehydrogenase (NADP+) / methenyltetrahydrofolate cyclohydrolase: CCZ27_11985.
3. 5,10-Methenyltetrahydrofolate <=> 10-Formyltetrahydrofolate. 5,10-Methenyltetrahydrofolate + H2O <=> 10-Formyltetrahydrofolate + H+ (R01655, EC 3.5.4.9). Catalysed by methylenetetrahydrofolate dehydrogenase (NADP+) / methenyltetrahydrofolate cyclohydrolase: CCZ27_11985.
4. 10-Formyltetrahydrofolate => Tetrahydrofolate. Reaction R00943. No gene is listed for this step.

Further reactions:
- Uroporphyrinogen III => Precorrin 2. 2 S-Adenosyl-L-methionine + Uroporphyrinogen III <=> 2 S-Adenosyl-L-homocysteine + Precorrin 2 (R03194, EC 2.1.1.107). Catalysed by uroporphyrin-III C-methyltransferase: cobA (CCZ27_06695); uroporphyrin-III C-methyltransferase: CCZ27_02775.
- Sirohydrochlorin => Cobalt-sirohydrochlorin. Sirohydrochlorin + Cobalt ion <=> Cobalt-sirohydrochlorin + 2 H+ (R05807, EC 4.99.1.3). Catalysed by sirohydrochlorin cobaltochelatase: CCZ27_14365.
- Cobyrinate => Cob(II)yrinate a,c diamide. Cobyrinate + 2 L-Glutamine + 2 ATP + 2 H2O <=> Cob(II)yrinate a,c diamide + 2 L-Glutamate + 2 ADP + 2 Orthophosphate (R05815, EC 6.3.5.11). Catalysed by cobyrinic acid a,c-diamide synthase: CCZ27_22095.
- Hydrogenobyrinate => Hydrogenobyrinate a,c diamide. Hydrogenobyrinate + 2 L-Glutamine + 2 ATP + 2 H2O <=> Hydrogenobyrinate a,c diamide + 2 Orthophosphate + 2 L-Glutamate + 2 ADP (R05224, EC 6.3.5.9). Catalysed by cobyrinic acid a,c-diamide synthase: CCZ27_22095.
- Hydrogenobyrinate a,c diamide => Cob(II)yrinate a,c diamide. Hydrogenobyrinate a,c diamide + Cobalt ion + ATP + H2O <=> Cob(II)yrinate a,c diamide + Orthophosphate + ADP + H+ (R05227, EC 6.6.1.2). Catalysed by cobaltochelatase CobN: CCZ27_04290.
- 1,4-Dihydroxy-2-naphthoate + all-trans-Polyprenyl diphosphate => Demethylmenaquinol. all-trans-Polyprenyl diphosphate + 1,4-Dihydroxy-2-naphthoate <=> Demethylmenaquinol + Diphosphate + CO2 (R10757, EC 2.5.1.74). Catalysed by 1,4-dihydroxy-2-naphthoate polyprenyltransferase: CCZ27_21825.
- Demethylmenaquinol => Menaquinol. Demethylmenaquinol + S-Adenosyl-L-methionine <=> Menaquinol + S-Adenosyl-L-homocysteine (R09736, EC 2.1.1.163). Catalysed by demethylmenaquinone methyltransferase / 2-methoxy-6-polyprenyl-1,4-benzoquinol methylase: CCZ27_21170.
- Coproporphyrin III => Fe-coproporphyrin III. Fe-coproporphyrin III + 2 H+ <=> Coproporphyrin III + Fe2+ (R11329, EC 4.99.1.9). Catalysed by protoporphyrin/coproporphyrin ferrochelatase: CCZ27_11265.
- D-Glucose 1-phosphate => UDP-glucose. UTP + D-Glucose 1-phosphate <=> Diphosphate + UDP-glucose (R00289, EC 2.7.7.9). Catalysed by UTP--glucose-1-phosphate uridylyltransferase: galU (CCZ27_08495).
- UDP-glucose => UDP-glucuronate. UDP-glucose + H2O + 2 NAD+ <=> UDP-glucuronate + 2 NADH + 2 H+ (R00286, EC 1.1.1.22). Catalysed by UDPglucose 6-dehydrogenase: CCZ27_04765.
- Thiamin monophosphate => Thiamine. Thiamin monophosphate + H2O <=> Thiamine + Orthophosphate (R02135, EC 3.1.3.1). Catalysed by alkaline phosphatase: CCZ27_11875.
- D-Glyceraldehyde 3-phosphate => (5-Formylfuran-3-yl)methyl phosphate. (5-Formylfuran-3-yl)methyl phosphate + Orthophosphate + 2 H2O <=> 2 D-Glyceraldehyde 3-phosphate (R10935, EC 4.2.3.153). Catalysed by (5-formylfuran-3-yl)methyl phosphate synthase: CCZ27_13215.
- [5-(Aminomethyl)furan-3-yl]methyl diphosphate + gamma-Glutamyltyramine => (4-{4-[2-(gamma-L-Glutamylamino)ethyl]phenoxymethyl}furan-2-yl)methanamine. [5-(Aminomethyl)furan-3-yl]methyl diphosphate + gamma-Glutamyltyramine <=> (4-{4-[2-(gamma-L-Glutamylamino)ethyl]phenoxymethyl}furan-2-yl)methanamine + Diphosphate (R11040, EC 2.5.1.131). Catalysed by (4-(4-[2-(gamma-L-glutamylamino)ethyl]phenoxymethyl)furan-2-yl)methanamine synthase: CCZ27_13205.
- 3-Aminopropanal => beta-Alanine. 3-Aminopropanal + NAD+ + H2O <=> beta-Alanine + NADH + H+ (R00904, EC 1.2.1.3). Catalysed by aldehyde dehydrogenase (NAD+): CCZ27_18335.
- 8-Amino-7-(carboxyamino)nonanoate => Dethiobiotin. 8-Amino-7-(carboxyamino)nonanoate + ATP <=> Dethiobiotin + ADP + Orthophosphate (R12934, EC 6.3.3.3). Catalysed by dethiobiotin synthetase: bioD.
- Siroheme => 12,18-Didecarboxysiroheme. Siroheme <=> 12,18-Didecarboxysiroheme + 2 CO2 (R12000, EC 4.1.1.111). Catalysed by siroheme decarboxylase: CCZ27_06730, CCZ27_06735, CCZ27_06740.
- Chorismate => 4-Amino-4-deoxychorismate. Chorismate + L-Glutamine <=> 4-Amino-4-deoxychorismate + L-Glutamate (R01716, EC 2.6.1.85). Catalysed by para-aminobenzoate synthetase / 4-amino-4-deoxychorismate lyase: CCZ27_13165.
- 4-Amino-4-deoxychorismate => 4-Aminobenzoate. 4-Amino-4-deoxychorismate <=> 4-Aminobenzoate + Pyruvate (R05553, EC 4.1.3.38). Catalysed by para-aminobenzoate synthetase / 4-amino-4-deoxychorismate lyase: CCZ27_13165.
- Phylloquinone => Phylloquinol. Phylloquinone + NADH + H+ <=> Phylloquinol + NAD+ (R03816, EC 1.6.5.2). Catalysed by NAD(P)H dehydrogenase (quinone): CCZ27_10690; NAD(P)H dehydrogenase (quinone): CCZ27_03790, CCZ27_18360.
- Heme => Heme O. Heme + H2O + trans,trans-Farnesyl diphosphate <=> Heme O + Diphosphate (R07411, EC 2.5.1.141). Catalysed by heme o synthase: CCZ27_01515.
- Heme O => Heme A. Heme O + H2O + 2 Acceptor <=> Heme A + 2 Reduced acceptor (R07412, EC 1.17.99.9). Catalysed by heme a synthase: CCZ27_01510.
- GTP => 7,8-Dihydroneopterin 3'-triphosphate. GTP + H2O <=> 7,8-Dihydroneopterin 3'-triphosphate + Formate (R00424, EC 3.5.4.16). Catalysed by GTP cyclohydrolase IA: CCZ27_06035, folE; GTP cyclohydrolase IB: CCZ27_10110.
- 7,8-Dihydroneopterin 3'-triphosphate => 6-Pyruvoyltetrahydropterin. 7,8-Dihydroneopterin 3'-triphosphate <=> 6-Pyruvoyltetrahydropterin + Triphosphate (R04286, EC 4.2.3.12). Catalysed by 6-pyruvoyltetrahydropterin/6-carboxytetrahydropterin synthase: queD (CCZ27_04035).
- 4-Methyl-5-(2-phosphooxyethyl)thiazole + 4-Amino-5-hydroxymethyl-2-methylpyrimidine diphosphate => Thiamin monophosphate. 4-Amino-5-hydroxymethyl-2-methylpyrimidine diphosphate + 4-Methyl-5-(2-phosphooxyethyl)thiazole <=> Diphosphate + Thiamin monophosphate (R03223, EC 2.5.1.3). Catalysed by thiamine-phosphate pyrophosphorylase: CCZ27_22340.
- Menaquinone => Menaquinol. Menaquinone + H+ + NADH <=> Menaquinol + NAD+ (R02964, EC 1.6.5.2). Catalysed by NAD(P)H dehydrogenase (quinone): CCZ27_10690; NAD(P)H dehydrogenase (quinone): CCZ27_03790, CCZ27_18360.
- NAD+ => NADP+. ATP + NAD+ <=> ADP + NADP+ (R00104, EC 2.7.1.23). Catalysed by NAD+ kinase: CCZ27_11255.
- Dihydrofolate <=> Folate. Dihydrofolate + NAD+ <=> Folate + NADH + H+ (R02235, EC 1.5.1.3). Catalysed by dihydrofolate reductase: CCZ27_03125.
- Folate => Tetrahydrofolate. Tetrahydrofolate + 2 NAD+ <=> Folate + 2 NADH + 2 H+ (R00937, EC 1.5.1.3). Catalysed by dihydrofolate reductase: CCZ27_03125.
- Tetrahydrofolate <=> THF-L-glutamate. ATP + Tetrahydrofolate + L-Glutamate <=> ADP + Orthophosphate + THF-L-glutamate (R00942, EC 6.3.2.17). Catalysed by dihydrofolate synthase / folylpolyglutamate synthase: CCZ27_04440.
- Folate => Tetrahydrofolate. Tetrahydrofolate + 2 NADP+ <=> Folate + 2 NADPH + 2 H+ (R00940, EC 1.5.1.3). Catalysed by dihydrofolate reductase: CCZ27_03125.
- Dihydrofolate <=> Folate. Dihydrofolate + NADP+ <=> Folate + NADPH + H+ (R02236, EC 1.5.1.3). Catalysed by dihydrofolate reductase: CCZ27_03125.
- UDP-glucuronate <=> UDP-D-galacturonate (R01385, EC 5.1.3.6). Catalysed by UDP-glucuronate 4-epimerase: CCZ27_01775.
- 4-Amino-5-hydroxymethyl-2-methylpyrimidine => 4-Amino-2-methyl-5-(phosphooxymethyl)pyrimidine. ATP + 4-Amino-5-hydroxymethyl-2-methylpyrimidine <=> ADP + 4-Amino-2-methyl-5-(phosphooxymethyl)pyrimidine (R03471, EC 2.7.1.49). Catalysed by hydroxymethylpyrimidine/phosphomethylpyrimidine kinase: thiD, CCZ27_22335.
- Enzyme N6-(dihydrolipoyl)lysine <=> Enzyme N6-(lipoyl)lysine. Enzyme N6-(dihydrolipoyl)lysine + NAD+ <=> Enzyme N6-(lipoyl)lysine + NADH + H+ (R07618, EC 1.8.1.4). Catalysed by dihydrolipoyl dehydrogenase: lpdA (CCZ27_06470), lpdA (CCZ27_12020), CCZ27_18725.
- L-Methionine => S-Adenosyl-L-methionine. Orthophosphate + Diphosphate + S-Adenosyl-L-methionine <=> ATP + L-Methionine + H2O (R00177, EC 2.5.1.6). Catalysed by S-adenosylmethionine synthetase: CCZ27_21775.
- Nicotinamide => Nicotinate. Nicotinamide + H2O <=> Nicotinate + Ammonia (R01268, EC 3.5.1.19). Catalysed by nicotinamidase/pyrazinamidase: CCZ27_02430.
- Nicotinate => Nicotinate D-ribonucleotide. Nicotinate D-ribonucleotide + Diphosphate + ADP + Orthophosphate <=> Nicotinate + 5-Phospho-alpha-D-ribose 1-diphosphate + ATP + H2O + H+ (R01724, EC 6.3.4.21). Catalysed by nicotinate phosphoribosyltransferase: CCZ27_02425.
- Cob(I)alamin => Cobamide coenzyme. ATP + Cob(I)alamin <=> Triphosphate + Cobamide coenzyme (R01492, EC 2.5.1.17). Catalysed by cob(I)alamin adenosyltransferase: CCZ27_13600; cob(I)alamin adenosyltransferase: cobO.
- Biopterin => Tetrahydrobiopterin. Tetrahydrobiopterin + 2 NADP+ <=> Biopterin + 2 NADPH + 2 H+ (R01812, EC 1.5.1.33). Catalysed by pteridine reductase: CCZ27_16930.
- 3-(4-Hydroxyphenyl)pyruvate => Homogentisate. 3-(4-Hydroxyphenyl)pyruvate + Oxygen <=> Homogentisate + CO2 (R02521, EC 1.13.11.27). Catalysed by 4-hydroxyphenylpyruvate dioxygenase: hppD (CCZ27_06665).
- 5,6,7,8-Tetrahydromethanopterin => Tetrahydrosarcinapterin. ATP + 5,6,7,8-Tetrahydromethanopterin + L-Glutamate <=> ADP + Orthophosphate + Tetrahydrosarcinapterin (R09594, EC 6.3.2.33). Catalysed by tetrahydromethanopterin:alpha-L-glutamate ligase: CCZ27_13245.
- L-Cysteine => [Enzyme]-S-sulfanylcysteine. [Enzyme]-cysteine + L-Cysteine <=> [Enzyme]-S-sulfanylcysteine + L-Alanine (R07460, EC 2.8.1.7). Catalysed by cysteine desulfurase: CCZ27_08405, CCZ27_08410.
- 7,8-Dihydromethanopterin => 5,6,7,8-Tetrahydromethanopterin. 5,6,7,8-Tetrahydromethanopterin + Acceptor <=> 7,8-Dihydromethanopterin + Reduced acceptor (R10802, EC 1.5.99.15). Catalysed by dihydromethanopterin reductase (acceptor): CCZ27_13230.
- Biopterin => 7,8-Dihydrobiopterin. 7,8-Dihydrobiopterin + NADP+ <=> Biopterin + NADPH + H+ (R12644, EC 1.5.1.33). Catalysed by pteridine reductase: CCZ27_16930.
- 7,8-Dihydrobiopterin => Tetrahydrobiopterin. Tetrahydrobiopterin + NADP+ <=> 7,8-Dihydrobiopterin + NADPH + H+ (R11765, EC 1.5.1.3, 1.5.1.33). Catalysed by dihydrofolate reductase: CCZ27_03125; pteridine reductase: CCZ27_16930.
- THF-polyglutamate <=> THF-polyglutamate. ATP + THF-polyglutamate(n) + L-Glutamate <=> ADP + Orthophosphate + THF-polyglutamate(n+1) (R04241, EC 6.3.2.17). Catalysed by dihydrofolate synthase / folylpolyglutamate synthase: CCZ27_04440.

Other genes on the map:
- CCZ27_16810: sterol-binding protein [K24843]

Name of this pathway: Biosynthesis of cofactors - Thauera sinica
KEGG pathway thk01240

Modules complete in this genome:
- Tetrahydrofolate biosynthesis, GTP => THF (M00126)
- Adenine ribonucleotide biosynthesis, IMP => ADP,ATP (M00049)
- Pyrimidine ribonucleotide biosynthesis, UMP => UDP/UTP,CDP/CTP (M00052)
- Ubiquinone biosynthesis, prokaryotes, chorismate (+ polyprenyl-PP) => ubiquinol (M00117)
- Glutathione biosynthesis, glutamate => glutathione (M00118)
- Coenzyme A biosynthesis, pantothenate => CoA (M00120)
- Heme biosynthesis, plants and bacteria, glutamate => heme (M00121)
- Cobalamin biosynthesis, cobyrinate a,c-diamide => cobalamin (M00122)
- Biotin biosynthesis, pimeloyl-ACP/CoA => biotin (M00123)
- Pimeloyl-ACP biosynthesis, BioC-BioH pathway, malonyl-ACP => pimeloyl-ACP (M00572)
- Lipoic acid biosynthesis, plants and bacteria, octanoyl-ACP => dihydrolipoyl-E2/H (M00881)
- Molybdenum cofactor biosynthesis, GTP => molybdenum cofactor (M00880)
- Ubiquinone biosynthesis, O2-independent, prokaryotes, chorismate (+ polyprenyl-PP) => ubiquinol (M00989)
